Cardiolipin Biosynthesis CL(i-14:0/15:0/18:2(9Z,11Z)/a-21:0) (PW234782)

Organism: Homo sapiens
Category: Metabolic

Summary:
Cardiolipin (CL) is an important component of the inner mitochondrial membrane where it constitutes about 20% of the total lipid composition. It is essential for the optimal function of numerous enzymes that are involved in mitochondrial energy metabolism (Wikipedia). Cardiolipin biosynthesis occurs mainly in the mitochondria, but there also exists an alternative synthesis route for CDP-diacylglycerol that takes place in the endoplasmic reticulum. This second route may supplement this pathway. All membrane-localized enzymes are coloured dark green in the image. First, dihydroxyacetone phosphate (or glycerone phosphate) from glycolysis is used by the cytosolic enzyme glycerol-3-phosphate dehydrogenase [NAD(+)] to synthesize sn-glycerol 3-phosphate. Second, the mitochondrial outer membrane enzyme glycerol-3-phosphate acyltransferase esterifies an acyl-group to the sn-1 position of sn-glycerol 3-phosphate to form 1-acyl-sn-glycerol 3-phosphate (lysophosphatidic acid or LPA). Third, the enzyme 1-acyl-sn-glycerol-3-phosphate acyltransferase converts LPA into phosphatidic acid (PA or 1,2-diacyl-sn-glycerol 3-phosphate) by esterifying an acyl-group to the sn-2 position of the glycerol backbone. PA is then transferred to the inner mitochondrial membrane to continue cardiolipin synthesis. Fourth, magnesium-dependent phosphatidate cytidylyltransferase catalyzes the conversion of PA into CDP-diacylglycerol. Fifth, CDP-diacylglycerol--glycerol-3-phosphate 3-phosphatidyltransferase synthesizes phosphatidylglycerophosphate (PGP). Sixth, phosphatidylglycerophosphatase and protein-tyrosine phosphatase dephosphorylates PGP to form phosphatidylglycerol (PG). Last, cardiolipin synthase catalyzes the synthesis of cardiolipin by transferring a phosphatidyl group from a second CDP-diacylglycerol to PG. It requires a divalent metal cation cofactor.

Reactions among these elements:
1. Dihydroxyacetone phosphate + NADH => Glycerol 3-phosphate + NAD; enzyme: Glycerol-3-phosphate dehydrogenase [NAD(+)], cytoplasmic (GPD1)
2. Isotetradecanoyl-CoA + Glycerol 3-phosphate => Coenzyme A + LysoPA(i-14:0/0:0); enzyme: Glycerol-3-phosphate acyltransferase (GPAM)

Proteins:
Glycerol-3-phosphate dehydrogenase [NAD(+)], cytoplasmic (GPD1, P21695); 1-Acyl-sn-glycerol-3-phosphate acyltransferase epsilon (AGPAT5, Q9NUQ2); Phosphatidate cytidylyltransferase 2 (CDS2, O95674); CDP-diacylglycerol--glycerol-3-phosphate 3-phosphatidyltransferase, mitochondrial (PGS1, Q32NB8); Phosphatidylglycerophosphatase and protein-tyrosine phosphatase 1 (PTPMT1, Q8WUK0); Cardiolipin synthase (CRLS1, Q9UJA2); Glycerol-3-phosphate acyltransferase

Genes in the diagram:
GPAM

Metabolites:
CDP-DG(18:2(9Z,11Z)/a-21:0); Coenzyme A; Cytidine monophosphate; Cytidine triphosphate; Dihydroxyacetone phosphate; Glycerol 3-phosphate; Hydrogen Ion; Isotetradecanoyl-CoA; LysoPA(i-14:0/0:0); NAD; NADH; Pentadecanoyl-CoA; PG(16:0/16:0); Phosphate; Pyrophosphate; Water

References:
PMID 16678169, PMID 21173190, PMID 22409430, PMID 16460752